Cardiolipin Biosynthesis CL(18:4(6Z,9Z,12Z,15Z)/14:0/22:6(4Z,7Z,10Z,13Z,16Z,19Z)/20:2(11Z,14Z)) (SMP0219040)

Organism: Homo sapiens
Category: Metabolite Pathway / Metabolic

Reactions among these elements:
1. Dihydroxyacetone phosphate + NADH => Glycerol 3-phosphate + NAD; catalyst: Glycerol-3-phosphate dehydrogenase [NAD(+)], cytoplasmic (GPD1)
2. Stearidonoyl-CoA + Glycerol 3-phosphate => Coenzyme A + LysoPA(18:4(6Z,9Z,12Z,15Z)/0:0); catalyst: Glycerol-3-phosphate acyltransferase (GPAM)

Proteins:
Glycerol-3-phosphate dehydrogenase [NAD(+)], cytoplasmic (GPD1, P21695); 1-Acyl-sn-glycerol-3-phosphate acyltransferase epsilon (AGPAT5, Q9NUQ2); Phosphatidate cytidylyltransferase 2 (CDS2, O95674); CDP-diacylglycerol--glycerol-3-phosphate 3-phosphatidyltransferase, mitochondrial (PGS1, Q32NB8); Phosphatidylglycerophosphatase and protein-tyrosine phosphatase 1 (PTPMT1, Q8WUK0); Cardiolipin synthase (CRLS1, Q9UJA2); Glycerol-3-phosphate acyltransferase

Genes in the diagram:
GPAM

Metabolites:
CDP-DG(22:6(4Z,7Z,10Z,13Z,16Z,19Z)/20:2(11Z,14Z)); Coenzyme A; Cytidine monophosphate; Cytidine triphosphate; Dihydroxyacetone phosphate; Glycerol 3-phosphate; Hydrogen Ion; LysoPA(18:4(6Z,9Z,12Z,15Z)/0:0); NAD; NADH; PA(18:4(6Z,9Z,12Z,15Z)/14:0); PG(16:0/16:0); Phosphate; Pyrophosphate; Stearidonoyl-CoA; Tetradecanoyl-CoA ; Water

Summary:
Cardiolipin (CL) is an important component of the inner mitochondrial membrane where it constitutes about 20% of the total lipid composition. It is essential for the optimal function of numerous enzymes that are involved in mitochondrial energy metabolism (Wikipedia). Cardiolipin biosynthesis occurs mainly in the mitochondria, but there also exists an alternative synthesis route for CDP-diacylglycerol that takes place in the endoplasmic reticulum. This second route may supplement this pathway. All membrane-localized enzymes are coloured dark green in the image. First, dihydroxyacetone phosphate (or glycerone phosphate) from glycolysis is used by the cytosolic enzyme glycerol-3-phosphate dehydrogenase [NAD(+)] to synthesize sn-glycerol 3-phosphate. Second, the mitochondrial outer membrane enzyme glycerol-3-phosphate acyltransferase esterifies an acyl-group to the sn-1 position of sn-glycerol 3-phosphate to form 1-acyl-sn-glycerol 3-phosphate (lysophosphatidic acid or LPA). Third, the enzyme 1-acyl-sn-glycerol-3-phosphate acyltransferase converts LPA into phosphatidic acid (PA or 1,2-diacyl-sn-glycerol 3-phosphate) by esterifying an acyl-group to the sn-2 position of the glycerol backbone. PA is then transferred to the inner mitochondrial membrane to continue cardiolipin synthesis. Fourth, magnesium-dependent phosphatidate cytidylyltransferase catalyzes the conversion of PA into CDP-diacylglycerol. Fifth, CDP-diacylglycerol--glycerol-3-phosphate 3-phosphatidyltransferase synthesizes phosphatidylglycerophosphate (PGP). Sixth, phosphatidylglycerophosphatase and protein-tyrosine phosphatase dephosphorylates PGP to form phosphatidylglycerol (PG). Last, cardiolipin synthase catalyzes the synthesis of cardiolipin by transferring a phosphatidyl group from a second CDP-diacylglycerol to PG. It requires a divalent metal cation cofactor.

References:
PMID 16678169, PMID 21173190, PMID 22409430, PMID 18238778, PMID 16460752, PMID 24549054, PMID 7772607, PMID 14702039, PMID 17974005